Pathway: Metabolic pathways - Mycobacterium tuberculosis BT2 (part 7 of 8)
KEGG pathway mtuu01100
Organism: Mycobacterium tuberculosis BT2 (Prokaryotes > Bacteria > Actinomycetota > Mycobacterium)
Genes are placed on KEGG's reference pathway by orthology. The organism may not use every step.

## Further reactions
- L-Serine <=> 5,10-Methylenetetrahydromethanopterin. L-Serine + 5,6,7,8-Tetrahydromethanopterin <=> 5,10-Methylenetetrahydromethanopterin + Glycine + H2O (R09099, EC 2.1.2.1). Catalysed by glycine hydroxymethyltransferase: glyA2, glyA.
- Chitobiose <=> N-Acetyl-D-glucosamine. Chitobiose + H2O <=> 2 N-Acetyl-D-glucosamine (R00022, EC 3.2.1.52). Catalysed by beta-N-acetylhexosaminidase: lpqI (HKBT2_0254).
- Uroporphyrinogen I <=> Coproporphyrinogen I. Uroporphyrinogen I <=> Coproporphyrinogen I + 4 CO2 (R04972, EC 4.1.1.37). Catalysed by uroporphyrinogen decarboxylase: hemE.
- Protoporphyrin <=> Magnesium protoporphyrin. ATP + Protoporphyrin + Magnesium cation + H2O <=> ADP + Orthophosphate + Magnesium protoporphyrin + 2 H+ (R03877, EC 6.6.1.1). Catalysed by magnesium chelatase subunit D: HKBT2_2998; magnesium chelatase subunit I: HKBT2_1009.
- Heme <=> Heme O. Heme + H2O + trans,trans-Farnesyl diphosphate <=> Heme O + Diphosphate (R07411, EC 2.5.1.141). Catalysed by heme o synthase: ctaB (HKBT2_1552).
- Heme O <=> Heme A. Heme O + H2O + 2 Acceptor <=> Heme A + 2 Reduced acceptor (R07412, EC 1.17.99.9). Catalysed by heme a synthase: HKBT2_1557.
- Hydroxyproline <=> L-1-Pyrroline-3-hydroxy-5-carboxylate. Hydroxyproline + NAD+ <=> L-1-Pyrroline-3-hydroxy-5-carboxylate + NADH + H+ (R03291, EC 1.5.1.2). Catalysed by pyrroline-5-carboxylate reductase: proC.
- Hydroxyproline <=> L-1-Pyrroline-3-hydroxy-5-carboxylate. Hydroxyproline + NADP+ <=> L-1-Pyrroline-3-hydroxy-5-carboxylate + NADPH + H+ (R03293, EC 1.5.1.2). Catalysed by pyrroline-5-carboxylate reductase: proC.
- alpha-D-Ribose 1-phosphate <=> D-Ribose 5-phosphate (R01057, EC 5.4.2.2). Catalysed by phosphoglucomutase: pgmA.
- UMP <=> UTP. UTP + H2O <=> UMP + Diphosphate (R00662, EC 3.6.1.9, 3.6.1.-). Catalysed by nucleoside triphosphate diphosphatase: mazG; nucleoside triphosphate pyrophosphatase: maf.
- UMP <=> Uracil. UMP + Diphosphate <=> Uracil + 5-Phospho-alpha-D-ribose 1-diphosphate (R00966, EC 2.4.2.9). Catalysed by uracil phosphoribosyltransferase: upp (HKBT2_3494); pyrimidine operon attenuation protein / uracil phosphoribosyltransferase: pyrR (HKBT2_1474).
- Thiamin diphosphate <=> Thiamin monophosphate. Thiamin diphosphate + H2O <=> Thiamin monophosphate + Orthophosphate (R00615, EC 3.6.1.-). Catalysed by ribosome biogenesis GTPase / thiamine phosphate phosphatase: HKBT2_3412.
- Thiamin diphosphate <=> Thiamin triphosphate. Thiamin diphosphate + ADP <=> Thiamin triphosphate + AMP (R11319, EC 2.7.4.3). Catalysed by adenylate kinase: adk.
- 1-Phosphatidyl-D-myo-inositol <=> Inositol 1-phosphate. 1-Phosphatidyl-D-myo-inositol + H2O <=> Inositol 1-phosphate + 1,2-Diacyl-sn-glycerol (R03332, EC 3.1.4.3). Catalysed by phospholipase C: plcC (HKBT2_2480), plcB (HKBT2_2481), plcA (HKBT2_2482).
- Inositol 1-phosphate <=> myo-Inositol. Inositol 1-phosphate + H2O <=> myo-Inositol + Orthophosphate (R01185, EC 3.1.3.25). Catalysed by myo-inositol-1(or 4)-monophosphatase: impA, suhB.
- 1-Phosphatidyl-D-myo-inositol <=> Phosphatidyl-myo-inositol monomannoside. GDP-D-mannose + 1-Phosphatidyl-D-myo-inositol <=> GDP + Phosphatidyl-myo-inositol monomannoside (R12038, EC 2.4.1.345). Catalysed by phosphatidyl-myo-inositol alpha-mannosyltransferase: pimA (HKBT2_2756).
- Phosphatidyl-myo-inositol monomannoside <=> Triacylated phosphatidyl-myo-inositol monomannoside. Acyl-CoA + Phosphatidyl-myo-inositol monomannoside <=> CoA + Triacylated phosphatidyl-myo-inositol monomannoside (R12039, EC 2.3.1.265). Catalysed by phosphatidylinositol dimannoside acyltransferase: HKBT2_2757.
- Triacylated phosphatidyl-myo-inositol monomannoside <=> Triacylated phosphatidyl-myo-inositol dimannoside. GDP-D-mannose + Triacylated phosphatidyl-myo-inositol monomannoside <=> GDP + Triacylated phosphatidyl-myo-inositol dimannoside (R12041, EC 2.4.1.346). Catalysed by phosphatidyl-myo-inositol dimannoside synthase: HKBT2_2309.
- Phosphatidyl-myo-inositol monomannoside <=> Phosphatidyl-myo-inositol dimannoside. GDP-D-mannose + Phosphatidyl-myo-inositol monomannoside <=> GDP + Phosphatidyl-myo-inositol dimannoside (R12040, EC 2.4.1.346). Catalysed by phosphatidyl-myo-inositol dimannoside synthase: HKBT2_2309.
- Phosphatidyl-myo-inositol dimannoside <=> Triacylated phosphatidyl-myo-inositol dimannoside. Acyl-CoA + Phosphatidyl-myo-inositol dimannoside <=> CoA + Triacylated phosphatidyl-myo-inositol dimannoside (R12042, EC 2.3.1.265). Catalysed by phosphatidylinositol dimannoside acyltransferase: HKBT2_2757.
- 2-Polyprenyl-6-methoxy-1,4-benzoquinone <=> 2-Polyprenyl-3-methyl-6-methoxy-1,4-benzoquinone. 2-Polyprenyl-6-methoxy-1,4-benzoquinone + S-Adenosyl-L-methionine <=> 2-Polyprenyl-3-methyl-6-methoxy-1,4-benzoquinone + S-Adenosyl-L-homocysteine (R08774). Catalysed by demethylmenaquinone methyltransferase / 2-methoxy-6-polyprenyl-1,4-benzoquinol methylase: menH.
- Links Ubiquinol and Ubiquinone. 2 Ubiquinol + Oxygen + 4 H+ <=> 2 Ubiquinone + 2 H2O + 4 H+ (R11325, EC 7.1.1.7). Catalysed by cytochrome bd ubiquinol oxidase subunit I: cydA (HKBT2_1719); cytochrome bd ubiquinol oxidase subunit II: cydB (HKBT2_1718).
- L-Homocysteine <=> L-Methionine. S-Methyl-L-methionine + L-Homocysteine <=> 2 L-Methionine (R11063, EC 2.1.1.10). Catalysed by homocysteine S-methyltransferase: mmuM (HKBT2_2599).
- meso-2,6-Diaminoheptanedioate <=> UDP-N-acetylmuramoyl-L-alanyl-gamma-D-glutamyl-meso-2,6-diaminopimelate. ATP + UDP-N-acetylmuramoyl-L-alanyl-D-glutamate + meso-2,6-Diaminoheptanedioate <=> ADP + Orthophosphate + UDP-N-acetylmuramoyl-L-alanyl-gamma-D-glutamyl-meso-2,6-diaminopimelate (R02788, EC 6.3.2.13). Catalysed by UDP-N-acetylmuramoyl-L-alanyl-D-glutamate--2,6-diaminopimelate ligase: murE (HKBT2_2280).
- UDP-N-acetylmuramoyl-L-alanyl-gamma-D-glutamyl-meso-2,6-diaminopimelate <=> UDP-N-acetylmuramoyl-L-alanyl-D-glutamyl-6-carboxy-L-lysyl-D-alanyl-D-alanine. ATP + UDP-N-acetylmuramoyl-L-alanyl-gamma-D-glutamyl-meso-2,6-diaminopimelate + D-Alanyl-D-alanine <=> ADP + Orthophosphate + UDP-N-acetylmuramoyl-L-alanyl-D-glutamyl-6-carboxy-L-lysyl-D-alanyl-D-alanine (R04617, EC 6.3.2.10). Catalysed by UDP-N-acetylmuramoyl-tripeptide--D-alanyl-D-alanine ligase: murF (HKBT2_2279).
- UDP-N-acetylmuramoyl-L-alanyl-D-glutamyl-6-carboxy-L-lysyl-D-alanyl-D-alanine <=> Undecaprenyl-diphospho-N-acetylmuramoyl-L-alanyl-D-glutamyl-meso-2,6-diaminopimeloyl-D-alanyl-D-alanine. UDP-N-acetylmuramoyl-L-alanyl-D-glutamyl-6-carboxy-L-lysyl-D-alanyl-D-alanine + di-trans,poly-cis-Undecaprenyl phosphate <=> UMP + Undecaprenyl-diphospho-N-acetylmuramoyl-L-alanyl-D-glutamyl-meso-2,6-diaminopimeloyl-D-alanyl-D-alanine (R05630, EC 2.7.8.13). Catalysed by phospho-N-acetylmuramoyl-pentapeptide-transferase: mraY (HKBT2_2278).
- Undecaprenyl-diphospho-N-acetylmuramoyl-L-alanyl-D-glutamyl-meso-2,6-diaminopimeloyl-D-alanyl-D-alanine <=> Undecaprenyl-diphospho-N-acetylmuramoyl-(N-acetylglucosamine)-L-alanyl-D-glutamyl-meso-2,6-diaminopimeloyl-D-alanyl-D-alanine. Undecaprenyl-diphospho-N-acetylmuramoyl-L-alanyl-D-glutamyl-meso-2,6-diaminopimeloyl-D-alanyl-D-alanine + UDP-N-acetyl-alpha-D-glucosamine <=> Undecaprenyl-diphospho-N-acetylmuramoyl-(N-acetylglucosamine)-L-alanyl-D-glutamyl-meso-2,6-diaminopimeloyl-D-alanyl-D-alanine + UDP (R05032, EC 2.4.1.227). Catalysed by UDP-N-acetylglucosamine--N-acetylmuramyl-(pentapeptide) pyrophosphoryl-undecaprenol N-acetylglucosamine transferase: murG (HKBT2_2275).
- UDP-glucose <=> D-Glucose 1-phosphate. UDP-glucose + H2O <=> UMP + D-Glucose 1-phosphate (R00287, EC 3.6.1.9). Catalysed by nucleoside triphosphate diphosphatase: mazG.
- Sucrose <=> D-Glucose + D-Fructose. Sucrose + H2O <=> D-Fructose + D-Glucose (R00801, EC 3.2.1.20). Catalysed by alpha-glucosidase: aglA (HKBT2_2613).
- alpha,alpha-Trehalose <=> D-Glucose. alpha,alpha-Trehalose + H2O <=> 2 D-Glucose (R00010, EC 3.2.1.28). Catalysed by alpha,alpha-trehalase: otsB1 (HKBT2_2112); alpha,alpha-trehalase: HKBT2_2538.
- UDP-glucose <=> alpha,alpha'-Trehalose 6-phosphate. UDP-glucose + alpha-D-Glucose 6-phosphate <=> UDP + alpha,alpha'-Trehalose 6-phosphate (R02737, EC 2.4.1.15). Catalysed by trehalose 6-phosphate synthase: otsA (HKBT2_3700).
- alpha,alpha'-Trehalose 6-phosphate <=> alpha,alpha-Trehalose. alpha,alpha'-Trehalose 6-phosphate + H2O <=> alpha,alpha-Trehalose + Orthophosphate (R02778, EC 3.1.3.12). Catalysed by trehalose 6-phosphate phosphatase: otsB2 (HKBT2_3567).
- Cellobiose <=> D-Glucose. Cellobiose + H2O <=> 2 D-Glucose (R00306, EC 3.2.1.21). Catalysed by beta-glucosidase: bglS.
- Cellulose <=> Cellodextrin. Cellulose + H2O <=> Cellulose + Cellodextrin (R11307, EC 3.2.1.4). Catalysed by endoglucanase: celA1 (HKBT2_0067), celA2a (HKBT2_1159), celA2b (HKBT2_1160).
- Cellodextrin <=> Cellobiose. Cellodextrin + (n-2) H2O <=> (n-2) D-Glucose + Cellobiose (R02887, EC 3.2.1.21). Catalysed by beta-glucosidase: bglS.
- Cellodextrin <=> Cellobiose (R11308, EC 3.2.1.4). Catalysed by endoglucanase: celA1, celA2a, celA2b.
- beta-D-Glucoside <=> D-Glucose. beta-D-Glucoside + H2O <=> D-Glucose + ROH (R03527, EC 3.2.1.21). Catalysed by beta-glucosidase: bglS.
- D-Glucuronolactone <=> D-Glucarate. D-Glucuronolactone + NAD+ + 2 H2O <=> D-Glucarate + NADH + H+ (R02957, EC 1.2.1.3). Catalysed by aldehyde dehydrogenase (NAD+): HKBT2_0158, HKBT2_0239, aldA.
- O-Succinyl-L-homoserine <=> 2-Oxobutanoate. O-Succinyl-L-homoserine + H2O <=> 2-Oxobutanoate + Succinate + Ammonia (R00999, EC 2.5.1.48). Catalysed by cystathionine gamma-synthase: metB.
- O-Succinyl-L-homoserine <=> L-Homocysteine. O-Succinyl-L-homoserine + Hydrogen sulfide <=> L-Homocysteine + Succinate (R01288, EC 2.5.1.48, 2.5.1.-). Catalysed by cystathionine gamma-synthase: metB; O-succinylhomoserine sulfhydrylase: metZ (HKBT2_0406).
- Indole-3-acetaldehyde <=> Indole-3-acetate. Indole-3-acetaldehyde + NAD+ + H2O <=> Indole-3-acetate + NADH + H+ (R02678, EC 1.2.1.3). Catalysed by aldehyde dehydrogenase (NAD+): HKBT2_0158, HKBT2_0239, aldA.
- (Indol-3-yl)acetamide <=> Indole-3-acetate. (Indol-3-yl)acetamide + H2O <=> Indole-3-acetate + Ammonia (R03096, EC 3.5.1.4). Catalysed by amidase: amiB2, amiA2, amiC, HKBT2_3345, amiD.
- 3-Hydroxyanthranilate <=> Cinnavalininate. 2 3-Hydroxyanthranilate + 4 Oxygen <=> Cinnavalininate + 2 Superoxide + 2 Hydrogen peroxide + 2 H+ (R02670, EC 1.11.1.21). Catalysed by catalase-peroxidase: katG.
- Nicotinate D-ribonucleotide <=> Nicotinate. Nicotinate D-ribonucleotide + Diphosphate + ADP + Orthophosphate <=> Nicotinate + 5-Phospho-alpha-D-ribose 1-diphosphate + ATP + H2O + H+ (R01724, EC 6.3.4.21). Catalysed by nicotinate phosphoribosyltransferase: HKBT2_0599, HKBT2_1420.
- Nicotinate <=> Nicotinamide. Nicotinamide + H2O <=> Nicotinate + Ammonia (R01268, EC 3.5.1.19). Catalysed by nicotinamidase/pyrazinamidase: pncA2 (HKBT2_2159).
- Nicotinate D-ribonucleotide <=> Deamino-NAD+. Deamino-NAD+ + H2O <=> AMP + Nicotinate D-ribonucleotide (R03004, EC 3.6.1.22, 3.6.1.9). Catalysed by NAD+ diphosphatase: nudC (HKBT2_3378); nucleoside triphosphate diphosphatase: mazG.
- Nicotinate D-ribonucleoside <=> Nicotinate. Nicotinate D-ribonucleoside + Orthophosphate <=> Nicotinate + alpha-D-Ribose 1-phosphate + H+ (R02295, EC 2.4.2.1). Catalysed by purine-nucleoside phosphorylase: deoD.
- NAD+ <=> NADP+. ATP + NAD+ <=> ADP + NADP+ (R00104, EC 2.7.1.23). Catalysed by NAD+ kinase: ppnK (HKBT2_1793).
- NAD+ <=> NADP+. NADPH + NAD+ <=> NADP+ + NADH (R00112, EC 1.6.1.1). Catalysed by NAD(P) transhydrogenase: sthA (HKBT2_2859).
- NAD+ <=> Nicotinamide. NAD+ + Histone N6-acetyl-L-lysine + H2O <=> Nicotinamide + Histone-L-lysine + O-Acetyl-ADP-ribose + H+ (R10633, EC 2.3.1.286). Catalysed by NAD-dependent protein deacetylase/lipoamidase: HKBT2_1231.
- NAD+ <=> Nicotinamide. NAD+ + Protein N6-acetyl-L-lysine + H2O <=> Nicotinamide + Protein lysine + O-Acetyl-ADP-ribose + H+ (R10634, EC 2.3.1.286). Catalysed by NAD-dependent protein deacetylase/lipoamidase: HKBT2_1231.
- NAD+ <=> NADP+. NADPH + NAD+ + H+ <=> NADP+ + NADH + H+ (R13176, EC 7.1.1.1). Catalysed by proton-translocating NAD(P)+ transhydrogenase subunit alpha: pntAa (HKBT2_0169), pntAb (HKBT2_0170); proton-translocating NAD(P)+ transhydrogenase subunit beta: pntB (HKBT2_0171).
- dGDP <=> dGTP. dGTP + Pyruvate <=> dGDP + Phosphoenolpyruvate (R01858, EC 2.7.1.40). Catalysed by pyruvate kinase: pykA.
- dGDP <=> dGMP. ATP + dGMP <=> ADP + dGDP (R02090, EC 2.7.4.8). Catalysed by guanylate kinase: gmk.
- dCDP <=> dCMP. ATP + dCMP <=> ADP + dCDP (R01665, EC 2.7.4.25). Catalysed by CMP/dCMP kinase: cmk.
- Links Enzyme N6-(lipoyl)lysine + 4-Methyl-2-oxopentanoate and [Dihydrolipoyllysine-residue (2-methylpropanoyl)transferase] S-(3-methylbutanoyl)dihydrolipoyllysine. 4-Methyl-2-oxopentanoate + Enzyme N6-(lipoyl)lysine <=> [Dihydrolipoyllysine-residue (2-methylpropanoyl)transferase] S-(3-methylbutanoyl)dihydrolipoyllysine + CO2 (R01702, EC 1.2.4.4). Catalysed by 2-oxoisovalerate dehydrogenase E1 component subunit alpha: pdhA; 2-oxoisovalerate dehydrogenase E1 component subunit beta: pdhB.
- L-Alanine <=> Pyruvate. L-Alanine + NAD+ + H2O <=> Pyruvate + Ammonia + NADH + H+ (R00396, EC 1.4.1.1). Catalysed by alanine dehydrogenase: HKBT2_2929.
- L-Alanine <=> D-Alanine (R00401, EC 5.1.1.1). Catalysed by alanine racemase: alr (HKBT2_3621).
- Formyl-CoA <=> Oxalyl-CoA. Oxalyl-CoA <=> Formyl-CoA + CO2 (R01908, EC 4.1.1.8). Catalysed by oxalyl-CoA decarboxylase: HKBT2_0128.
- L-Citrulline <=> L-Arginine. L-Arginine + H2O <=> L-Citrulline + Ammonia (R00552, EC 3.5.3.6). Catalysed by arginine deiminase: arcA (HKBT2_1058).
- 4-Guanidinobutanamide <=> 4-Guanidinobutanoate. 4-Guanidinobutanamide + H2O <=> 4-Guanidinobutanoate + Ammonia (R03180, EC 3.5.1.4). Catalysed by amidase: amiB2, amiA2, amiC, HKBT2_3345, amiD.
- D-Arginine <=> 5-Guanidino-2-oxopentanoate. D-Arginine + H2O + Oxygen <=> 5-Guanidino-2-oxopentanoate + Ammonia + Hydrogen peroxide (R02923, EC 1.4.3.3). Catalysed by D-amino-acid oxidase: aao.
- Indole <=> L-Tryptophan. L-Serine + Indole <=> L-Tryptophan + H2O (R00674, EC 4.2.1.20). Catalysed by tryptophan synthase alpha chain: trpA; tryptophan synthase beta chain: trpB.
- Pyridoxal phosphate <=> Pyridoxamine phosphate. Pyridoxamine phosphate + H2O + Oxygen <=> Pyridoxal phosphate + Ammonia + Hydrogen peroxide (R00277, EC 1.4.3.5). Catalysed by pyridoxamine 5'-phosphate oxidase: pdxH.
- O-Phospho-L-serine <=> L-Cysteine. O-Phospho-L-serine + Hydrogen sulfide <=> L-Cysteine + Orthophosphate (R07274, EC 2.5.1.47). Catalysed by cysteine synthase: cysK1, HKBT2_3898.
- O-Phospho-L-serine <=> S-Sulfo-L-cysteine. O-Phospho-L-serine + Thiosulfate <=> S-Sulfo-L-cysteine + Orthophosphate (R12092, EC 2.8.5.1). Catalysed by S-sulfo-L-cysteine synthase (3-phospho-L-serine-dependent): cysK2 (HKBT2_0892).
- Tryptamine <=> Indole-3-acetaldehyde. Tryptamine + H2O + Oxygen <=> Indole-3-acetaldehyde + Ammonia + Hydrogen peroxide (R02173, EC 1.4.3.4). Catalysed by monoamine oxidase: aofH.
- Androstenedione <=> Androsta-1,4-diene-3,17-dione. Androstenedione + Acceptor <=> Androsta-1,4-diene-3,17-dione + Reduced acceptor (R09884, EC 1.3.99.4). Catalysed by 3-oxosteroid 1-dehydrogenase: HKBT2_3747.
- Androsta-1,4-diene-3,17-dione <=> 9alpha-Hydroxyandrosta-1,4-diene-3,17-dione. Androsta-1,4-diene-3,17-dione + 2 Reduced ferredoxin + 2 H+ + Oxygen <=> 9alpha-Hydroxyandrosta-1,4-diene-3,17-dione + 2 Oxidized ferredoxin + H2O (R09860, EC 1.14.15.30). Catalysed by 3-ketosteroid 9alpha-monooxygenase subunit A: HKBT2_3736; 3-ketosteroid 9alpha-monooxygenase subunit B: hmp (HKBT2_3782).
- 3-Hydroxy-9,10-secoandrosta-1,3,5(10)-triene-9,17-dione <=> 3,4-Dihydroxy-9,10-secoandrosta-1,3,5(10)-triene-9,17-dione. 3-Hydroxy-9,10-secoandrosta-1,3,5(10)-triene-9,17-dione + Reduced FMN + Oxygen <=> 3,4-Dihydroxy-9,10-secoandrosta-1,3,5(10)-triene-9,17-dione + FMN + H2O (R09819, EC 1.14.14.12). Catalysed by 3-hydroxy-9,10-secoandrosta-1,3,5(10)-triene-9,17-dione monooxygenase: HKBT2_3781; 3-hydroxy-9,10-secoandrosta-1,3,5(10)-triene-9,17-dione monooxygenase reductase component: HKBT2_3778.
- 3,4-Dihydroxy-9,10-secoandrosta-1,3,5(10)-triene-9,17-dione <=> 3-Hydroxy-5,9,17-trioxo-4,5:9,10-disecoandrosta-1(10),2-dien-4-oate. 3,4-Dihydroxy-9,10-secoandrosta-1,3,5(10)-triene-9,17-dione + Oxygen <=> 3-Hydroxy-5,9,17-trioxo-4,5:9,10-disecoandrosta-1(10),2-dien-4-oate (R04597, EC 1.13.11.25). Catalysed by 3,4-dihydroxy-9,10-secoandrosta-1,3,5(10)-triene-9,17-dione 4,5-dioxygenase: bphC (HKBT2_3779).
- 3-Hydroxy-5,9,17-trioxo-4,5:9,10-disecoandrosta-1(10),2-dien-4-oate <=> 3-[(3aS,4S,7aS)-7a-Methyl-1,5-dioxo-octahydro-1H-inden-4-yl]propanoate. 3-Hydroxy-5,9,17-trioxo-4,5:9,10-disecoandrosta-1(10),2-dien-4-oate + H2O <=> 3-[(3aS,4S,7aS)-7a-Methyl-1,5-dioxo-octahydro-1H-inden-4-yl]propanoate + (2Z,4Z)-2-Hydroxyhexa-2,4-dienoate (R09883, EC 3.7.1.17). Catalysed by 4,5:9,10-diseco-3-hydroxy-5,9,17-trioxoandrosta-1(10),2-diene-4-oate hydrolase: bphD (HKBT2_3780).
- 3-[(3aS,4S,7aS)-7a-Methyl-1,5-dioxo-octahydro-1H-inden-4-yl]propanoate <=> 3-[(3aS,4S,7aS)-7a-Methyl-1,5-dioxo-octahydro-1H-inden-4-yl]propanoyl-CoA. ATP + 3-[(3aS,4S,7aS)-7a-Methyl-1,5-dioxo-octahydro-1H-inden-4-yl]propanoate + CoA <=> AMP + Diphosphate + 3-[(3aS,4S,7aS)-7a-Methyl-1,5-dioxo-octahydro-1H-inden-4-yl]propanoyl-CoA (R10769, EC 6.2.1.41). Catalysed by HIP---CoA ligase: fadD3 (HKBT2_3771).
- Thymine <=> Thymidine. Thymidine + Orthophosphate <=> Thymine + 2-Deoxy-D-ribose 1-phosphate (R01570, EC 2.4.2.4). Catalysed by thymidine phosphorylase: deoA (HKBT2_3501).
- dTTP <=> dTMP. dTTP + H2O <=> dTMP + Diphosphate (R11323, EC 3.6.1.9, 3.6.1.-). Catalysed by nucleoside triphosphate diphosphatase: mazG; nucleoside triphosphate pyrophosphatase: maf.
- 7,8-Diaminononanoate <=> 8-Amino-7-(carboxyamino)nonanoate. 7,8-Diaminononanoate + CO2 <=> 8-Amino-7-(carboxyamino)nonanoate (R12933, EC 6.3.3.3). Catalysed by dethiobiotin synthetase: bioD.
- 3-Hydroxypimeloyl-CoA <=> 3-Oxopimeloyl-CoA. 3-Hydroxypimeloyl-CoA + NAD+ <=> 3-Oxopimeloyl-CoA + NADH + H+ (R05305, EC 1.1.1.35). Catalysed by 3-hydroxyacyl-CoA dehydrogenase / enoyl-CoA hydratase / 3-hydroxybutyryl-CoA epimerase: fadB.
- 3-Oxopimeloyl-CoA <=> Glutaryl-CoA. 3-Oxopimeloyl-CoA + CoA <=> Glutaryl-CoA + Acetyl-CoA (R05586, EC 2.3.1.16). Catalysed by acetyl-CoA acyltransferase: fadA5, fadA6, ltp1.
- Biotin <=> Biotinyl-5'-AMP. ATP + Biotin <=> Diphosphate + Biotinyl-5'-AMP (R01074, EC 6.3.4.15). Catalysed by BirA family transcriptional regulator, biotin operon repressor / biotin---[acetyl-CoA-carboxylase] ligase: birA (HKBT2_3464).
- Biotinyl-5'-AMP <=> Holo-[carboxylase]. Biotinyl-5'-AMP + Apo-[carboxylase] <=> AMP + Holo-[carboxylase] (R05145, EC 6.3.4.15). Catalysed by BirA family transcriptional regulator, biotin operon repressor / biotin---[acetyl-CoA-carboxylase] ligase: birA.
- Urea <=> HCO3-. Urea + 2 H2O <=> HCO3- + 2 Ammonia (R13420, EC 3.5.1.5). Catalysed by urease subunit alpha: ureC (HKBT2_1947); urease subunit beta: ureB (HKBT2_1946); urease subunit gamma: ureA (HKBT2_1945).
- HCO3- <=> CO2. HCO3- + H+ <=> CO2 + H2O (R10092, EC 4.2.1.1). Catalysed by carbonic anhydrase: HKBT2_1370, HKBT2_3458, HKBT2_3800.
- ADP-glucose <=> alpha-Maltose 1-phosphate. ADP-glucose + D-Glucose 1-phosphate <=> ADP + alpha-Maltose 1-phosphate (R11530, EC 2.4.1.342). Catalysed by alpha-maltose-1-phosphate synthase: HKBT2_1295.
- alpha-Maltose 1-phosphate <=> Amylose. alpha-Maltose 1-phosphate + Amylose(n) <=> Orthophosphate + Amylose(n+2) (R09994, EC 2.4.99.16). Catalysed by starch synthase (maltosyl-transferring): glgE (HKBT2_1417).
- Starch <=> Dextrin. Starch <=> Dextrin + Maltose (R02112, EC 3.2.1.1). Catalysed by maltose alpha-D-glucosyltransferase / alpha-amylase: treS (HKBT2_0136).
- Maltodextrin <=> Maltose. Maltodextrin + H2O <=> Maltose (R11262, EC 3.2.1.1). Catalysed by maltose alpha-D-glucosyltransferase / alpha-amylase: treS.
- Maltose <=> D-Glucose. Maltose + H2O <=> 2 D-Glucose (R00028, EC 3.2.1.20). Catalysed by alpha-glucosidase: aglA.
- Maltose <=> alpha,alpha-Trehalose (R01557, EC 5.4.99.16). Catalysed by maltose alpha-D-glucosyltransferase / alpha-amylase: treS.
- Maltose <=> D-Glucose. Amylose + n D-Glucose <=> n Maltose (R05196, EC 2.4.1.25). Catalysed by 4-alpha-glucanotransferase: malQ.
- Maltose <=> alpha-Maltose 1-phosphate. ATP + Maltose <=> ADP + alpha-Maltose 1-phosphate (R09945, EC 2.7.1.175). Catalysed by maltokinase: HKBT2_0137.
- 4a-Hydroxytetrahydrobiopterin <=> Dihydrobiopterin. 4a-Hydroxytetrahydrobiopterin <=> Dihydrobiopterin + H2O (R04734, EC 4.2.1.96). Catalysed by 4a-hydroxytetrahydrobiopterin dehydratase: phhB (HKBT2_1242), moaB1 (HKBT2_3272), HKBT2_3512.
- Tetrahydrobiopterin <=> 7,8-Dihydrobiopterin. Tetrahydrobiopterin + NADP+ <=> 7,8-Dihydrobiopterin + NADPH + H+ (R11765, EC 1.5.1.3). Catalysed by dihydrofolate reductase: dfrA.
- Naringenin <=> Naringenin 7-O-beta-D-glucoside. Naringenin 7-O-beta-D-glucoside + H2O <=> Naringenin + beta-D-Glucose (R13081, EC 3.2.1.21). Catalysed by beta-glucosidase: bglS.
- Tyramine <=> 4-Hydroxyphenylacetaldehyde. Tyramine + H2O + Oxygen <=> 4-Hydroxyphenylacetaldehyde + Ammonia + Hydrogen peroxide (R02382, EC 1.4.3.4). Catalysed by monoamine oxidase: aofH.
- Trehalose dimycolate <=> Mycolic acid. Trehalose dimycolate + H2O <=> Mycolic acid + Trehalose monomycolate (R13279). Catalysed by trehalose dimycolate hydrolase: cut3 (HKBT2_3663).
- (S)-4-Hydroxymandelonitrile <=> Dhurrin. Dhurrin + H2O <=> (S)-4-Hydroxymandelonitrile + beta-D-Glucose (R10035, EC 3.2.1.21). Catalysed by beta-glucosidase: bglS.
- Sphinganine <=> Dihydroceramide. Dihydroceramide + H2O <=> Fatty acid + Sphinganine (R06518, EC 3.5.1.23). Catalysed by neutral ceramidase: HKBT2_0705.
- Phytosphingosine <=> Phytoceramide. Phytoceramide + H2O <=> Fatty acid + Phytosphingosine (R06528, EC 3.5.1.23). Catalysed by neutral ceramidase: HKBT2_0705.
- Reduced FMN <=> Dimethylbenzimidazole. Reduced FMN + Oxygen <=> Dimethylbenzimidazole + D-Erythrose 4-phosphate + H2O (R09083, EC 1.13.11.79). Catalysed by 5,6-dimethylbenzimidazole synthase: HKBT2_0323.
- S-(Hydroxymethyl)glutathione <=> S-Formylglutathione. S-(Hydroxymethyl)glutathione + NAD+ <=> S-Formylglutathione + NADH + H+ (R06983, EC 1.1.1.284). Catalysed by S-(hydroxymethyl)glutathione dehydrogenase / alcohol dehydrogenase: adhB.
- Molybdoenzyme molybdenum cofactor <=> Guanylyl molybdenum cofactor. Molybdoenzyme molybdenum cofactor + GTP <=> Guanylyl molybdenum cofactor + Diphosphate (R11581, EC 2.7.7.77). Catalysed by molybdenum cofactor guanylyltransferase: mobA (HKBT2_2594).
- Molybdoenzyme molybdenum cofactor <=> Cytidylyl molybdenum cofactor. Molybdoenzyme molybdenum cofactor + CTP <=> Cytidylyl molybdenum cofactor + Diphosphate (R11582, EC 2.7.7.76). Catalysed by molybdenum cofactor cytidylyltransferase: HKBT2_0361, HKBT2_0387.
- Dopamine <=> 3,4-Dihydroxyphenylacetaldehyde. Dopamine + H2O + Oxygen <=> 3,4-Dihydroxyphenylacetaldehyde + Ammonia + Hydrogen peroxide (R04300, EC 1.4.3.4). Catalysed by monoamine oxidase: aofH.
- Dopamine <=> 3-Methoxytyramine. S-Adenosyl-L-methionine + Dopamine <=> S-Adenosyl-L-homocysteine + 3-Methoxytyramine (R04301, EC 2.1.1.6). Catalysed by catechol O-methyltransferase: HKBT2_1802.
- 3-Methoxytyramine <=> 3-Methoxy-4-hydroxyphenylacetaldehyde. 3-Methoxytyramine + H2O + Oxygen <=> 3-Methoxy-4-hydroxyphenylacetaldehyde + Hydrogen peroxide + Ammonia (R04890, EC 1.4.3.4). Catalysed by monoamine oxidase: aofH.
- Homovanillate <=> 3,4-Dihydroxyphenylacetate. S-Adenosyl-L-methionine + 3,4-Dihydroxyphenylacetate <=> S-Adenosyl-L-homocysteine + Homovanillate (R03304, EC 2.1.1.6). Catalysed by catechol O-methyltransferase: HKBT2_1802.
- 5-Oxoproline <=> L-Glutamate. ATP + 5-Oxoproline + 2 H2O <=> ADP + Orthophosphate + L-Glutamate (R00251, EC 3.5.2.9). Catalysed by 5-oxoprolinase (ATP-hydrolysing): oplA (HKBT2_0283).
- Propanoate <=> Propanoyl-CoA. ATP + Propanoate + CoA <=> AMP + Diphosphate + Propanoyl-CoA (R00925, EC 6.2.1.1). Catalysed by acetyl-CoA synthetase: acs.
- Propanoate <=> Propanoyl phosphate. ATP + Propanoate <=> ADP + Propanoyl phosphate (R01353, EC 2.7.2.1). Catalysed by acetate kinase: ackA.
- D-Tagatose 6-phosphate <=> D-Tagatose 1,6-bisphosphate. D-Tagatose 6-phosphate + ATP <=> D-Tagatose 1,6-bisphosphate + ADP (R03236, EC 2.7.1.11). Catalysed by 6-phosphofructokinase 2: pfkB; ATP-dependent phosphofructokinase / diphosphate-dependent phosphofructokinase: pfkA.
- D-Tagatose 6-phosphate <=> D-Tagatose 1,6-bisphosphate. CTP + D-Tagatose 6-phosphate <=> CDP + D-Tagatose 1,6-bisphosphate (R03237, EC 2.7.1.11). Catalysed by 6-phosphofructokinase 2: pfkB.
- D-Tagatose 6-phosphate <=> D-Tagatose 1,6-bisphosphate. UTP + D-Tagatose 6-phosphate <=> UDP + D-Tagatose 1,6-bisphosphate (R03238, EC 2.7.1.11). Catalysed by 6-phosphofructokinase 2: pfkB.
- D-Tagatose 6-phosphate <=> D-Tagatose 1,6-bisphosphate. ITP + D-Tagatose 6-phosphate <=> IDP + D-Tagatose 1,6-bisphosphate (R03239, EC 2.7.1.11). Catalysed by 6-phosphofructokinase 2: pfkB.
- myo-Inositol 4-phosphate <=> myo-Inositol. myo-Inositol 4-phosphate + H2O <=> myo-Inositol + Orthophosphate (R01186, EC 3.1.3.25). Catalysed by myo-inositol-1(or 4)-monophosphatase: impA, suhB.
- 4-Aminobutyraldehyde <=> 4-Aminobutanoate. 4-Aminobutyraldehyde + NADP+ + H2O <=> 4-Aminobutanoate + NADPH + H+ (R01986, EC 1.2.1.3). Catalysed by aldehyde dehydrogenase (NAD+): HKBT2_0158, HKBT2_0239, aldA.
- 4-Aminobutyraldehyde <=> 4-Aminobutanoate. 4-Aminobutyraldehyde + NAD+ + H2O <=> 4-Aminobutanoate + NADH + H+ (R02549, EC 1.2.1.3). Catalysed by aldehyde dehydrogenase (NAD+): HKBT2_0158, HKBT2_0239, aldA.
- L-Noradrenaline <=> 3,4-Dihydroxymandelaldehyde. L-Noradrenaline + H2O + Oxygen <=> 3,4-Dihydroxymandelaldehyde + Ammonia + Hydrogen peroxide (R02532, EC 1.4.3.4). Catalysed by monoamine oxidase: aofH.
- 3,4-Dihydroxymandelaldehyde <=> L-Adrenaline. L-Adrenaline + H2O + Oxygen <=> 3,4-Dihydroxymandelaldehyde + Methylamine + Hydrogen peroxide (R02919, EC 1.4.3.4). Catalysed by monoamine oxidase: aofH.
- L-Adrenaline <=> L-Metanephrine. S-Adenosyl-L-methionine + L-Adrenaline <=> S-Adenosyl-L-homocysteine + L-Metanephrine (R02920, EC 2.1.1.6). Catalysed by catechol O-methyltransferase: HKBT2_1802.
- L-Metanephrine <=> 3-Methoxy-4-hydroxyphenylglycolaldehyde. L-Metanephrine + H2O + Oxygen <=> 3-Methoxy-4-hydroxyphenylglycolaldehyde + Hydrogen peroxide + Methylamine (R04894, EC 1.4.3.4). Catalysed by monoamine oxidase: aofH.
- 3,4-Dihydroxymandelaldehyde <=> 3,4-Dihydroxyphenylethyleneglycol. 3,4-Dihydroxyphenylethyleneglycol + NAD+ <=> 3,4-Dihydroxymandelaldehyde + NADH + H+ (R04880, EC 1.1.1.1). Catalysed by alcohol dehydrogenase: adhE, adh; S-(hydroxymethyl)glutathione dehydrogenase / alcohol dehydrogenase: adhB; alcohol dehydrogenase, propanol-preferring: adhA.
- 3,4-Dihydroxyphenylethyleneglycol <=> 3-Methoxy-4-hydroxyphenylethyleneglycol. S-Adenosyl-L-methionine + 3,4-Dihydroxyphenylethyleneglycol <=> S-Adenosyl-L-homocysteine + 3-Methoxy-4-hydroxyphenylethyleneglycol (R04881, EC 2.1.1.6). Catalysed by catechol O-methyltransferase: HKBT2_1802.
- 3,4-Dihydroxymandelate <=> 3-Methoxy-4-hydroxymandelate. S-Adenosyl-L-methionine + 3,4-Dihydroxymandelate <=> S-Adenosyl-L-homocysteine + 3-Methoxy-4-hydroxymandelate (R04887, EC 2.1.1.6). Catalysed by catechol O-methyltransferase: HKBT2_1802.
- L-Noradrenaline <=> L-Normetanephrine. S-Adenosyl-L-methionine + L-Noradrenaline <=> S-Adenosyl-L-homocysteine + L-Normetanephrine (R02534, EC 2.1.1.6). Catalysed by catechol O-methyltransferase: HKBT2_1802.
- L-Normetanephrine <=> 3-Methoxy-4-hydroxyphenylglycolaldehyde. L-Normetanephrine + H2O + Oxygen <=> 3-Methoxy-4-hydroxyphenylglycolaldehyde + Ammonia + Hydrogen peroxide (R04893, EC 1.4.3.4). Catalysed by monoamine oxidase: aofH.
- L-Glutamate 5-semialdehyde <=> L-Glutamate. L-Glutamate 5-semialdehyde + NAD+ + H2O <=> L-Glutamate + NADH + H+ (R00245, EC 1.2.1.88). Catalysed by 1-pyrroline-5-carboxylate dehydrogenase: rocA.
- 3'-Phosphoadenylyl sulfate <=> Adenylyl sulfate. 3'-Phosphoadenylyl sulfate + H2O <=> Adenylyl sulfate + Orthophosphate (R00508, EC 3.1.3.7). Catalysed by 3'(2'), 5'-bisphosphate nucleotidase: cysQ (HKBT2_2251); bifunctional oligoribonuclease and PAP phosphatase NrnA: HKBT2_2985.
- UDP-L-arabinose <=> UDP-L-arabinofuranose (R09009, EC 5.4.99.9). Catalysed by UDP-galactopyranose mutase: glf.
- sn-Glycerol 3-phosphate <=> Glycerol. sn-Glycerol 3-phosphate + H2O <=> Glycerol + Orthophosphate (R00841, EC 3.1.3.21). Catalysed by glycerol-1-phosphatase: HKBT2_1790.
